Path2Models BMID000000140734: Styrene degradation
Organism: Sinorhizobium meliloti (strain AK83)
9 reactions and 21 genes.
The model assigns no subsystems; reactions are grouped by the KEGG pathway of their KEGG reaction, so a group may be only a fragment of its pathway. Arrows are two-way because the pipeline did not curate directions.

- H(+) + 4-maleylacetoacetate <-> homogentisate + dioxygen in the intracellular. Homogentisate:oxygen 1,2-oxidoreductase (decyclizing) (EC 1.13.11.5), encoded by Sinme_2995 or MetaCyc_GJDT_3041_MONOMER. KEGG R02519.
- H2O + phenylacetonitrile <-> 2-phenylacetamide in the intracellular. 2-phenylacetamide hydro-lyase (nitrile-forming) (EC 4.2.1.84), encoded by Sinme_2083 or Sinme_2084. KEGG R07854.
- H(+) + H2O + 2-phenylacetamide <-> H(+) + NH4(+) + phenylacetate in the intracellular. 2-phenylacetamide amidohydrolase (EC 3.5.1.4), encoded by Sinme_5525 or Sinme_6750. KEGG R02540.
- H2O + acrylamide <-> acrylate + NH4(+) in the intracellular. R05551 (EC 3.5.1.4, 3.5.1.49), encoded by Sinme_5525 or Sinme_6750 or MetaCyc_GJDT_6813_MONOMER or MetaCyc_GJDT_5591_MONOMER or MetaCyc_GJDT_6011_MONOMER or MetaCyc_GJDT_3200_MONOMER or MetaCyc_GJDT_3594_MONOMER. KEGG R05551.
- acetate + acryloyl-CoA(4-) <-> acrylate + acetyl-CoA(4-) in the intracellular. R05509 (EC 2.8.3.12), encoded by Sinme_4241 or Sinme_4242. KEGG R05509.
- H(+) + 2 H2O + acrylonitrile <-> H(+) + acrylate + NH4(+) in the intracellular. Acrylonitrile aminohydrolase (EC 3.5.5.1, 3.5.5.5, 3.5.5.7), no gene assigned. KEGG R05358.
- H2O + acrylonitrile <-> acrylamide in the intracellular. acrylamide hydro-lyase (EC 4.2.1.66, 4.2.1.84), encoded by Sinme_2083 or Sinme_2084 or MetaCyc_GJDT_2117_MONOMER or MetaCyc_GJDT_2118_MONOMER. KEGG R05379.
- 4-maleylacetoacetate <-> 4-fumarylacetoacetate(2-) in the intracellular. 4-Maleylacetoacetate cis-trans-isomerase (EC 5.2.1.2), encoded by MetaCyc_GJDT_3039_MONOMER. KEGG R03181.
- H2O + 4-fumarylacetoacetate(2-) <-> H(+) + acetoacetate + fumarate(2-) in the intracellular. 4-fumarylacetoacetate fumarylhydrolase (EC 3.7.1.2), encoded by Sinme_2994 or MetaCyc_GJDT_5429_MONOMER or MetaCyc_GJDT_4598_MONOMER or MetaCyc_GJDT_1914_MONOMER or MetaCyc_GJDT_3040_MONOMER. KEGG R01364.

Genes: Sinme_2995, MetaCyc_GJDT_3041_MONOMER, Sinme_2994, MetaCyc_GJDT_5429_MONOMER, MetaCyc_GJDT_4598_MONOMER, MetaCyc_GJDT_1914_MONOMER, MetaCyc_GJDT_3040_MONOMER, Sinme_5525, Sinme_6750, Sinme_2083, Sinme_2084, Sinme_4241, Sinme_4242, MetaCyc_GJDT_6813_MONOMER, MetaCyc_GJDT_5591_MONOMER, MetaCyc_GJDT_6011_MONOMER, MetaCyc_GJDT_3200_MONOMER, MetaCyc_GJDT_3594_MONOMER, MetaCyc_GJDT_2117_MONOMER, MetaCyc_GJDT_2118_MONOMER, MetaCyc_GJDT_3039_MONOMER